One subsystem of AGORA 1.03 Yersinia frederiksenii ATCC 33641, a genome-scale metabolic model of Yersinia frederiksenii ATCC 33641: 14 reactions and 8 genes.

reaction | equation | compartment | EC | gene rule | PMID
1-deoxy-D-xylulose 5-phosphate synthase | Glyceraldehyde 3-phosphate + H+ + pyruvate => CO2 + 1-deoxy-D-xylulose 5-phosphate | cytosol | 2.2.1.7 | 349966.3.peg.1968 | -
1-deoxy-D-xylulose reductoisomerase, reversible | 1-deoxy-D-xylulose 5-phosphate + H+ + NADPH <=> 2-C-methyl-D-erythritol 4-phosphate + NADP+ | cytosol | - | g.1009.peg.2013 | -
2-C-methyl-D-erythritol 4-phosphate cytidylyltransferase | 2-C-methyl-D-erythritol 4-phosphate + CTP + H+ => 4-(cytidine 5-diphospho)-2-C-methyl-D-erythritol + Diphosphate | cytosol | 2.7.7.60 | g.1009.peg.801 | -
4-(cytidine 5-diphospho)-2-C-methyl-D-erythritol kinase | 4-(cytidine 5-diphospho)-2-C-methyl-D-erythritol + ATP => 2-phospho-4-(cytidine 5-diphospho)-2-C-methyl-D-erythritol + ADP + H+ | cytosol | 2.7.1.148 | g.1009.peg.1689 | -
2-C-methyl-D-erythritol 2,4-cyclodiphosphate synthase | 2-phospho-4-(cytidine 5-diphospho)-2-C-methyl-D-erythritol => 2-C-methyl-D-erythritol 2,4-cyclodiphosphate + CMP | cytosol | 4.6.1.12 | g.1009.peg.349 | -
2C-methyl-D-erythritol 2,4 cyclodiphosphate dehydratase | 2-C-methyl-D-erythritol 2,4-cyclodiphosphate + NADH => 1-hydroxy-2-methyl-2-(E)-butenyl 4-diphosphate + H2O + NAD+ | cytosol | - | g.1009.peg.387 | -
1-hydroxy-2-methyl-2-(E)-butenyl 4-diphosphate reductase (dmpp) | 1-hydroxy-2-methyl-2-(E)-butenyl 4-diphosphate + H+ + NADH => Dimethylallyl diphosphate + H2O + NAD+ | cytosol | 1.17.1.2 | g.1009.peg.1654 | -
4-hydroxy-3-methylbut-2-enyl diphosphate reductase (NADP), reversible | 1-hydroxy-2-methyl-2-(E)-butenyl 4-diphosphate + H+ + NADPH <=> Dimethylallyl diphosphate + H2O + NADP+ | cytosol | - | g.1009.peg.1654 | -
1-hydroxy-2-methyl-2-(E)-butenyl 4-diphosphate reductase (ipdp) | 1-hydroxy-2-methyl-2-(E)-butenyl 4-diphosphate + H+ + NADH => H2O + Isopentenyl diphosphate + NAD+ | cytosol | 1.17.1.2 | g.1009.peg.1654 | -
geranylgeranyltranstransferase | 2-trans,6-trans,10-trans-geranylgeranyl diphosphate(3-) + Isopentenyl diphosphate => all-trans-Pentaprenyl diphosphate + Diphosphate | cytosol | 2.5.1.81 | g.1009.peg.1100 | -
trans-pentaprenyltranstransferase | Isopentenyl diphosphate + all-trans-Pentaprenyl diphosphate => all-trans-Hexaprenyl diphosphate + Diphosphate | cytosol | 2.5.1.- | g.1009.peg.1100 | -
trans-hexaprenyltranstransferase | all-trans-Hexaprenyl diphosphate + Isopentenyl diphosphate => all-trans-Heptaprenyl diphosphate + Diphosphate | cytosol | 2.5.1.- | g.1009.peg.1100 | -
all-trans-Heptaprenyltransferase | all-trans-Heptaprenyl diphosphate + Isopentenyl diphosphate => all-trans-Octaprenyl diphosphate + Diphosphate | cytosol | - | g.1009.peg.1100 | -
isopentenyl-diphosphateNAD(P)+ oxidoreductase | 1-hydroxy-2-methyl-2-(E)-butenyl 4-diphosphate + H+ + NADPH => H2O + Isopentenyl diphosphate + NADP+ | cytosol | - | g.1009.peg.1654 | -

Subsystem: Terpenoid backbone biosynthesis